Generated by homology with MetaCyc database (JunGeng/Microbiota-D3): TCA cycle I (prokaryotic)
Organism: Segatella copri DSM 18205
6 reactions and 5 genes.

- (S)-malate ⇌ fumarate + H2O in the system. fumarase;fumarate hydratase;fumarase C;fumarase A;fumarase B (EC 4.2.1.2), encoded by LK433_RS13685.
- (S)-malate + NAD+ ⇌ NADH + oxaloacetate + H+ in the system. malate dehydrogenase;malate dehydrogenase (NAD-linked);malate dehydrogenase (NAD) (EC 1.1.1.37), encoded by LK433_RS00625.
- acetyl-CoA + oxaloacetate + H2O → citrate + coenzyme A + H+ in the system. citrate synthase (EC 2.3.3.16, 2.3.3.1), encoded by LK433_RS07040.
- citrate ⇌ cis-aconitate + H2O in the system. citrate hydro-lyase;citrate dehydratase;citrate hydro-lyase (cis-aconitate-forming);aconitase;aconitate hydratase;Cytoplasmic aconitate hydratase, encoded by LK433_RS07035.
- cis-aconitate + H2O ⇌ D-threo-isocitrate in the system. D-threo-isocitrate hydro-lyase (cis-aconitate-forming);aconitate hydratase;aconitase, encoded by LK433_RS07035.
- NADP+ + D-threo-isocitrate ⇌ 2-oxoglutarate + CO2 + NADPH in the system. isocitrate dehydrogenase;NADP-dependent isocitrate dehydrogenase;NADP+-dependent isocitrate dehydrogenase (EC 1.1.1.42), encoded by LK433_RS03655.